Styrene degradation in Porphyromonas gingivalis (strain TDC60)
Subsystem of Path2Models BMID000000140680, a genome-scale metabolic model of Porphyromonas gingivalis (strain TDC60). It holds 1 reaction and 1 gene.
The model assigns no subsystems; reactions are grouped by the KEGG pathway of their KEGG reaction, so a group may be only a fragment of its pathway. Arrows are two-way because the pipeline did not curate directions.

reaction | equation | compartment | EC | gene rule | PMID
4-fumarylacetoacetate fumarylhydrolase | H2O + 4-fumarylacetoacetate(2-) ⇌ H(+) + acetoacetate + fumarate(2-) | intracellular | 3.7.1.2 | MetaCyc_GJTB_23_MONOMER | -